filtered-Reactions.tbl (DriesClose/Validation-PaRMMoSaHN): D-galactose detoxification
Organism: an organism or community that the file does not name
6 reactions and 2 genes.

1. UDPglucose 4-epimerase, EC 5.1.3.2
   UDP-glucose <-> UDP-galactose  (cytosol)
   Genes: HFBJIN_22550

2. UDP-N-acetyl-D-glucosamine 4-epimerase, EC 5.1.3.2
   UDP-N-acetylglucosamine <-> UDP-N-acetyl-D-galactosamine  (cytosol)
   Genes: HFBJIN_22550

3. ATP:D-galactose 1-phosphotransferase, EC 2.7.1.6
   ATP + Galactose -> H+ + ADP + D-Galactose 1-phosphate  (cytosol)
   Genes: HFBJIN_22545

4. dTDPglucose 4-epimerase, EC 5.1.3.2
   dTDPglucose <-> dTDP-galactose  (cytosol)
   Genes: HFBJIN_22550

5. ATP:D-galactose 1-phosphotransferase, EC 2.7.1.6
   ATP + beta D-Galactose -> H+ + ADP + D-Galactose 1-phosphate  (cytosol)
   Genes: HFBJIN_22545

6. ATP:D-galactose 1-phosphotransferase, EC 2.7.1.6
   ATP + alpha-D-Galactose -> H+ + ADP + D-Galactose 1-phosphate  (cytosol)
   Genes: HFBJIN_22545

Genes: HFBJIN_22550, HFBJIN_22545